# Fructose and mannose metabolism - Francisella philomiragia GA01-2801
KEGG pathway fpj00051
Organism: Francisella philomiragia GA01-2801 (Prokaryotes > Bacteria > other Gammaproteobacteria > Francisella)
Derived from the reference map by orthology, which does not show that the pathway is active here.
Class: Metabolism > Carbohydrate metabolism

GDP-Man biosynthesis, Fru-6P => GDP-Man (module M01000, complete in this genome)
Step 1: D-Fructose 6-phosphate <=> D-Mannose 6-phosphate. D-Mannose 6-phosphate <=> D-Fructose 6-phosphate (R00772, EC 5.3.1.8). Catalysed by mannose-6-phosphate isomerase: LA02_34.
Step 2: D-Mannose 6-phosphate <=> D-Mannose 1-phosphate (R01818, EC 5.4.2.8). Catalysed by phosphomannomutase: LA02_903.
Step 3: D-Mannose 1-phosphate => GDP-mannose. GTP + D-Mannose 1-phosphate <=> Diphosphate + GDP-mannose (R00885, EC 2.7.7.13). Catalysed by mannose-1-phosphate guanylyltransferase: LA02_865.

GDP-L-Fuc biosynthesis, GDP-Man => GDP-L-Fuc (module M01016, complete in this genome)
Step 1: GDP-mannose => GDP-4-dehydro-6-deoxy-D-mannose. GDP-mannose <=> GDP-4-dehydro-6-deoxy-D-mannose + H2O (R00888, EC 4.2.1.47). Catalysed by GDPmannose 4,6-dehydratase: gmd (LA02_866).
Step 2: GDP-4-dehydro-6-deoxy-D-mannose => GDP-L-fucose. GDP-L-fucose + NADP+ <=> GDP-4-dehydro-6-deoxy-D-mannose + NADPH + H+ (R05692, EC 1.1.1.271). Catalysed by GDP-L-fucose synthase: LA02_868.

Further reactions
  D-Fructose => D-Fructose 6-phosphate. ATP + D-Fructose <=> ADP + D-Fructose 6-phosphate (R00760, EC 2.7.1.4). Catalysed by fructokinase: LA02_1795.
  D-Fructose 1,6-bisphosphate <=> D-Glyceraldehyde 3-phosphate. D-Fructose 1,6-bisphosphate <=> Glycerone phosphate + D-Glyceraldehyde 3-phosphate (R01068, EC 4.1.2.13). Catalysed by fructose-bisphosphate aldolase, class II: fba (LA02_1030).
  D-Glyceraldehyde 3-phosphate <=> Glycerone phosphate (R01015, EC 5.3.1.1). Catalysed by triosephosphate isomerase (TIM): tpiA (LA02_274).
  D-Fructose 1-phosphate <=> Glycerone phosphate + D-Glyceraldehyde (R02568, EC 4.1.2.13). Catalysed by fructose-bisphosphate aldolase, class II: fba.

Modules complete in this genome
  GDP-L-Fuc biosynthesis, GDP-Man => GDP-L-Fuc (M01016)
  GDP-Man biosynthesis, Fru-6P => GDP-Man (M01000)
